A KEGG organism pathway
Organism: Pseudoalteromonas sp. 13-15
Genes are placed on KEGG's reference pathway by orthology. The organism may not use every step.
Only part of this genome's gene assignments is listed here.

Reactions
  L-Glutamine => Carbamoyl phosphate. 2 ATP + L-Glutamine + HCO3- + H2O <=> 2 ADP + Orthophosphate + L-Glutamate + Carbamoyl phosphate (R00575, EC 6.3.5.5). Catalysed by carbamoyl-phosphate synthase large subunit: carB (ATS72_002455).

Name of this pathway: Pyrimidine metabolism - Pseudoalteromonas sp. 13-15
KEGG pathway psuz00240
Class: Metabolism > Nucleotide metabolism
